A KEGG organism pathway
Organism: Necator americanus (New World hookworm) (Eukaryotes > Animals > other Ecdysozoa > Nematodes) (part 1 of 2)
The steps and any description are KEGG's general ones. This genome's genes are matched to them by orthology.

[Reaction sequence 1 (genes listed for only part of it)]
Step 1: Acetyl-CoA + Oxaloacetate <=> Citrate. Citrate + CoA <=> Acetyl-CoA + H2O + Oxaloacetate (R00351, EC 2.3.3.1). Catalysed by citrate synthase: NECAME_12819.
Step 2: Citrate <=> cis-Aconitate. Citrate <=> cis-Aconitate + H2O (R01325, EC 4.2.1.3). Catalysed by aconitate hydratase: NECAME_05988.
Step 3: cis-Aconitate <=> Isocitrate. Isocitrate <=> cis-Aconitate + H2O (R01900, EC 4.2.1.3). Catalysed by aconitate hydratase: NECAME_05988.
Step 4: Isocitrate <=> Glyoxylate. Isocitrate <=> Succinate + Glyoxylate (R00479, EC 4.1.3.1). Catalysed by isocitrate/methylisocitrate lyase: NECAME_00358.
Step 5: Acetyl-CoA + Glyoxylate => (S)-Malate. Reaction R00472 or R00473 then R10612. No gene is listed for this step.
Step 6: (S)-Malate <=> Oxaloacetate. (S)-Malate + NAD+ <=> Oxaloacetate + NADH + H+ (R00342, EC 1.1.1.37). Catalysed by malate dehydrogenase: NECAME_00374; malate dehydrogenase: NECAME_17474.

[Reaction sequence 2 (genes listed for only part of it)]
Step 1: D-Ribulose 1,5-bisphosphate <=> 2-Phosphoglycolate + 3-Phospho-D-glycerate. Reaction R03140. No gene is listed for this step.
Step 2: 2-Phosphoglycolate <=> Glycolate. 2-Phosphoglycolate + H2O <=> Glycolate + Orthophosphate (R01334, EC 3.1.3.18). Catalysed by phosphoglycolate phosphatase: NECAME_00375, NECAME_00376, NECAME_09185.
Step 3: Glycolate + Oxygen <=> Glyoxylate + Hydrogen peroxide (R00475, EC 1.1.3.15). Catalysed by (S)-2-hydroxy-acid oxidase: NECAME_16640.
Step 4: Hydrogen peroxide <=> Oxygen. 2 Hydrogen peroxide <=> Oxygen + 2 H2O (R00009, EC 1.11.1.6). Catalysed by catalase: NECAME_15400.
Step 5: From the product of step 3: Glyoxylate + L-Glutamate <=> 2-Oxoglutarate + Glycine. Glycine + 2-Oxoglutarate <=> Glyoxylate + L-Glutamate (R00372, EC 2.6.1.44). Catalysed by alanine-glyoxylate transaminase / (R)-3-amino-2-methylpropionate-pyruvate transaminase: NECAME_13409; alanine-glyoxylate transaminase / serine-glyoxylate transaminase / serine-pyruvate transaminase: NECAME_17756.
- Alternative to step 5: Glyoxylate => Glycine. L-Alanine + Glyoxylate <=> Pyruvate + Glycine (R00369, EC 2.6.1.44). Catalysed by alanine-glyoxylate transaminase / (R)-3-amino-2-methylpropionate-pyruvate transaminase: NECAME_13409; alanine-glyoxylate transaminase / serine-glyoxylate transaminase / serine-pyruvate transaminase: NECAME_17756.
Step 6: Glycine <=> L-Serine. 5,10-Methylenetetrahydrofolate + Glycine + H2O <=> Tetrahydrofolate + L-Serine (R00945, EC 2.1.2.1). Catalysed by glycine hydroxymethyltransferase: NECAME_16375.
Step 7: L-Serine + Glyoxylate <=> Hydroxypyruvate + Glycine (R00588, EC 2.6.1.45). Catalysed by alanine-glyoxylate transaminase / serine-glyoxylate transaminase / serine-pyruvate transaminase: NECAME_17756.
Step 8: Hydroxypyruvate <=> D-Glycerate. Reaction R01388 or R01392. No gene is listed for this step.
Step 9: D-Glycerate <=> 3-Phospho-D-glycerate. Reaction R01514. No gene is listed for this step.
Step 10: From the product of step 7: Glycine <=> Ammonia. Glycine + Tetrahydrofolate + NAD+ <=> 5,10-Methylenetetrahydrofolate + Ammonia + CO2 + NADH + H+ (R01221, EC 1.4.1.27). Catalysed by glycine cleavage system P protein (glycine dehydrogenase): NECAME_08870; glycine cleavage system T protein (aminomethyltransferase): NECAME_01287; glycine cleavage system H protein: NECAME_05185.

[Reaction sequence 3 (genes listed for only part of it)]
Step 1: Acetyl-CoA <=> Acetoacetyl-CoA. 2 Acetyl-CoA <=> CoA + Acetoacetyl-CoA (R00238, EC 2.3.1.16, 2.3.1.9). Catalysed by acetyl-CoA C-acetyltransferase: NECAME_13175; acetyl-CoA acyltransferase 2: NECAME_09686; acetyl-CoA acyltransferase: NECAME_06001.
Step 2: Acetoacetyl-CoA + Acetyl-CoA <=> (S)-3-Hydroxy-3-methylglutaryl-CoA. (S)-3-Hydroxy-3-methylglutaryl-CoA + CoA <=> Acetyl-CoA + H2O + Acetoacetyl-CoA (R01978, EC 2.3.3.10). Catalysed by hydroxymethylglutaryl-CoA synthase: NECAME_06853.
Step 3: (S)-3-Hydroxy-3-methylglutaryl-CoA <=> (R)-Mevalonate. (R)-Mevalonate + CoA + 2 NADP+ <=> (S)-3-Hydroxy-3-methylglutaryl-CoA + 2 NADPH + 2 H+ (R02082, EC 1.1.1.34). Catalysed by hydroxymethylglutaryl-CoA reductase (NADPH): NECAME_06176.
Step 4: (R)-Mevalonate <=> (R)-5-Phosphomevalonate. ATP + (R)-Mevalonate <=> ADP + (R)-5-Phosphomevalonate (R02245, EC 2.7.1.36). Catalysed by mevalonate kinase: NECAME_02461.
Step 5: (R)-5-Phosphomevalonate <=> (R)-5-Diphosphomevalonate. Reaction R03245. No gene is listed for this step.
Step 6: (R)-5-Diphosphomevalonate <=> Isopentenyl diphosphate. ATP + (R)-5-Diphosphomevalonate <=> ADP + Orthophosphate + Isopentenyl diphosphate + CO2 (R01121, EC 4.1.1.33). Catalysed by diphosphomevalonate decarboxylase: NECAME_14603.
Step 7: Isopentenyl diphosphate <=> Dimethylallyl diphosphate (R01123, EC 5.3.3.2). Catalysed by isopentenyl-diphosphate Delta-isomerase: NECAME_14010.

[Reaction sequence 4]
Step 1: Dimethylallyl diphosphate + Isopentenyl diphosphate <=> Geranyl diphosphate. Dimethylallyl diphosphate + Isopentenyl diphosphate <=> Diphosphate + Geranyl diphosphate (R01658, EC 2.5.1.1). Catalysed by geranylgeranyl diphosphate synthase, type III: NECAME_02601.
Step 2: Geranyl diphosphate + Isopentenyl diphosphate <=> trans,trans-Farnesyl diphosphate. Geranyl diphosphate + Isopentenyl diphosphate <=> Diphosphate + trans,trans-Farnesyl diphosphate (R02003, EC 2.5.1.10). Catalysed by geranylgeranyl diphosphate synthase, type III: NECAME_02601.
Step 3: trans,trans-Farnesyl diphosphate + Isopentenyl diphosphate <=> Geranylgeranyl diphosphate. trans,trans-Farnesyl diphosphate + Isopentenyl diphosphate <=> Diphosphate + Geranylgeranyl diphosphate (R02061, EC 2.5.1.29). Catalysed by geranylgeranyl diphosphate synthase, type III: NECAME_02601.

[Further reactions]
- Cycloartenol <=> 24-Methylidenecycloartanol. Cycloartenol + S-Adenosyl-L-methionine <=> 24-Methylidenecycloartanol + S-Adenosyl-L-homocysteine (R07481, EC 2.1.1.41). Catalysed by sterol 24-C-methyltransferase: NECAME_03546.
- 5-Dehydroavenasterol <=> Isofucosterol (R07487, EC 1.3.1.21). Catalysed by 7-dehydrocholesterol reductase: NECAME_04754.
- Isofucosterol <=> beta-Sitosterol. Isofucosterol + NADPH + H+ <=> beta-Sitosterol + NADP+ (R07488, EC 1.3.1.-). Catalysed by Delta24-sterol reductase: NECAME_12948.
- 5-Dehydroepisterol <=> 24-Methylenecholesterol (R07492, EC 1.3.1.21). Catalysed by 7-dehydrocholesterol reductase: NECAME_04754.
- 24-Methylenecholesterol <=> Campesterol. 24-Methylenecholesterol + NADPH + H+ <=> Campesterol + NADP+ (R07493, EC 1.3.1.-). Catalysed by Delta24-sterol reductase: NECAME_12948.
- Zymosterol <=> Fecosterol. S-Adenosyl-L-methionine + Zymosterol <=> S-Adenosyl-L-homocysteine + Fecosterol (R04427, EC 2.1.1.41). Catalysed by sterol 24-C-methyltransferase: NECAME_03546.
- OPC8-CoA <=> trans-2-Enoyl-OPC8-CoA. OPC8-CoA + FAD <=> trans-2-Enoyl-OPC8-CoA + FADH2 (R07888, EC 1.3.3.6). Catalysed by acyl-CoA oxidase: NECAME_12257.
- OPC6-CoA <=> trans-2-Enoyl-OPC6-CoA. OPC6-CoA + FAD <=> trans-2-Enoyl-OPC6-CoA + FADH2 (R07892, EC 1.3.3.6). Catalysed by acyl-CoA oxidase: NECAME_12257.
- OPC4-CoA <=> trans-2-Enoyl-OPC4-CoA. OPC4-CoA + FAD <=> trans-2-Enoyl-OPC4-CoA + FADH2 (R07896, EC 1.3.3.6). Catalysed by acyl-CoA oxidase: NECAME_12257.
- 4-Coumarate <=> p-Coumaroyl-CoA. ATP + 4-Coumarate + CoA <=> AMP + Diphosphate + p-Coumaroyl-CoA (R01616, EC 6.2.1.12). Catalysed by 4-coumarate--CoA ligase: NECAME_05776, NECAME_15939, NECAME_16412.
- 3-Methyl-2-oxobutanoic acid <=> L-Valine. L-Valine + 2-Oxoglutarate <=> 3-Methyl-2-oxobutanoic acid + L-Glutamate (R01214, EC 2.6.1.42). Catalysed by branched-chain amino acid aminotransferase: NECAME_07278, NECAME_07921.
- (S)-3-Methyl-2-oxopentanoic acid <=> L-Isoleucine. L-Isoleucine + 2-Oxoglutarate <=> (S)-3-Methyl-2-oxopentanoic acid + L-Glutamate (R02199, EC 2.6.1.42). Catalysed by branched-chain amino acid aminotransferase: NECAME_07278, NECAME_07921.
- L-Glutamate <=> L-Glutamyl-tRNA(Glu). tRNA(Glu) + L-Glutamate + ATP <=> L-Glutamyl-tRNA(Glu) + Diphosphate + AMP (R05578, EC 6.1.1.17). Catalysed by glutamyl-tRNA synthetase: NECAME_03860, NECAME_06303; bifunctional glutamyl/prolyl-tRNA synthetase: NECAME_01037.
- Riboflavin <=> FMN. ATP + Riboflavin <=> ADP + FMN (R00549, EC 2.7.1.26). Catalysed by riboflavin kinase: NECAME_05231.
- FMN <=> FAD. ATP + FMN <=> Diphosphate + FAD (R00161, EC 2.7.7.2). Catalysed by FAD synthetase: NECAME_13324.
- 2-Methoxy-6-all-trans-polyprenyl-1,4-benzoquinol <=> 5-Methoxy-2-methyl-3-(all-trans-polyprenyl)benzene-1,4-diol. S-Adenosyl-L-methionine + 2-Methoxy-6-all-trans-polyprenyl-1,4-benzoquinol <=> S-Adenosyl-L-homocysteine + 5-Methoxy-2-methyl-3-(all-trans-polyprenyl)benzene-1,4-diol (R09737, EC 2.1.1.201). Catalysed by 2-methoxy-6-polyprenyl-1,4-benzoquinol methylase: NECAME_15622.
- D-Fructose 6-phosphate <=> D-Mannose 6-phosphate. D-Mannose 6-phosphate <=> D-Fructose 6-phosphate (R00772, EC 5.3.1.8). Catalysed by mannose-6-phosphate isomerase: NECAME_00590, NECAME_12925.
- D-Mannose 6-phosphate <=> D-Mannose 1-phosphate (R01818, EC 5.4.2.8). Catalysed by phosphomannomutase: NECAME_00495.
- D-Mannose 1-phosphate <=> GDP-mannose. GTP + D-Mannose 1-phosphate <=> Diphosphate + GDP-mannose (R00885, EC 2.7.7.13). Catalysed by mannose-1-phosphate guanylyltransferase: NECAME_01732, NECAME_04007.
- L-Methionine <=> S-Adenosyl-L-methionine. Orthophosphate + Diphosphate + S-Adenosyl-L-methionine <=> ATP + L-Methionine + H2O (R00177, EC 2.5.1.6). Catalysed by S-adenosylmethionine synthetase: NECAME_05600.
- L-Tryptophan <=> Tryptamine. L-Tryptophan <=> Tryptamine + CO2 (R00685, EC 4.1.1.105, 4.1.1.28). Catalysed by aromatic-L-amino-acid/L-tryptophan decarboxylase: NECAME_17429.
- Amylose <=> Starch (R02110, EC 2.4.1.18). Catalysed by 1,4-alpha-glucan branching enzyme: NECAME_16809.
- Ammonia <=> L-Glutamine. ATP + L-Glutamate + Ammonia <=> ADP + Orthophosphate + L-Glutamine (R00253, EC 6.3.1.2). Catalysed by glutamine synthetase: NECAME_05025, NECAME_09453, NECAME_09455.
- L-Glutamine <=> Carbamoyl phosphate. 2 ATP + L-Glutamine + HCO3- + H2O <=> 2 ADP + Orthophosphate + L-Glutamate + Carbamoyl phosphate (R00575, EC 6.3.5.5). Catalysed by carbamoyl-phosphate synthase / aspartate carbamoyltransferase / dihydroorotase: NECAME_08218.
- L-Arginine <=> CO2 + Ammonia. L-Arginine + 2 H2O <=> L-Ornithine + CO2 + 2 Ammonia (R13308, EC 3.5.3.27). Catalysed by arginine dihydrolase: NECAME_00029, NECAME_10303.
- L-Aspartate <=> beta-Alanine. L-Aspartate <=> beta-Alanine + CO2 (R00489, EC 4.1.1.15). Catalysed by glutamate decarboxylase: NECAME_17446.
- dTDP-4-oxo-6-deoxy-D-glucose <=> dTDP-4-dehydro-beta-L-rhamnose (R06514, EC 5.1.3.13). Catalysed by dTDP-4-dehydrorhamnose 3,5-epimerase: NECAME_06550.
- Phenylpyruvate <=> L-Phenylalanine. L-Phenylalanine + 2-Oxoglutarate <=> Phenylpyruvate + L-Glutamate (R00694, EC 2.6.1.1). Catalysed by aspartate aminotransferase, cytoplasmic: NECAME_13215; aspartate aminotransferase, mitochondrial: NECAME_00234.
- O-Acetyl-L-serine + Hydrogen sulfide <=> L-Cysteine. O-Acetyl-L-serine + Hydrogen sulfide <=> L-Cysteine + Acetate (R00897, EC 2.5.1.47). Catalysed by cysteine synthase: NECAME_10703, NECAME_15666, NECAME_17716.
- 24-Methylenecholesterol <=> 24-epi-Campesterol. 24-Methylenecholesterol + NADPH + H+ <=> 24-epi-Campesterol + NADP+ (R11096, EC 1.3.1.-). Catalysed by Delta24-sterol reductase: NECAME_12948.
- trans,trans-Farnesyl diphosphate <=> ditrans,polycis-Polyprenyl diphosphate. trans,trans-Farnesyl diphosphate + n Isopentenyl diphosphate <=> ditrans,polycis-Polyprenyl diphosphate + n Diphosphate (R05556, EC 2.5.1.87). Catalysed by ditrans,polycis-polyprenyl diphosphate synthase: NECAME_09698.
- trans,trans-Farnesyl diphosphate <=> all-trans-Decaprenyl diphosphate. trans,trans-Farnesyl diphosphate + 7 Isopentenyl diphosphate <=> all-trans-Decaprenyl diphosphate + 7 Diphosphate (R09249, EC 2.5.1.91). Catalysed by decaprenyl-diphosphate synthase subunit 1: NECAME_01040.
- trans,trans-Farnesyl diphosphate <=> S-Farnesyl protein. trans,trans-Farnesyl diphosphate + Protein-cysteine <=> S-Farnesyl protein + Diphosphate (R09844, EC 2.5.1.58). Catalysed by protein farnesyltransferase subunit beta: NECAME_03729.
- S-Farnesyl protein <=> Protein C-terminal S-farnesyl-L-cysteine. S-Farnesyl protein + H2O <=> Protein C-terminal S-farnesyl-L-cysteine + Peptide (R09845, EC 3.4.24.84). Catalysed by STE24 endopeptidase: NECAME_01016.
- Protein C-terminal S-farnesyl-L-cysteine <=> Protein C-terminal S-farnesyl-L-cysteine methyl ester. S-Adenosyl-L-methionine + Protein C-terminal S-farnesyl-L-cysteine <=> S-Adenosyl-L-homocysteine + Protein C-terminal S-farnesyl-L-cysteine methyl ester (R04496, EC 2.1.1.100). Catalysed by protein-S-isoprenylcysteine O-methyltransferase: NECAME_15226.
- Zymosterol <=> 5alpha-Cholest-8-en-3beta-ol. Zymosterol + NADPH + H+ <=> 5alpha-Cholest-8-en-3beta-ol + NADP+ (R07498, EC 1.3.1.72). Catalysed by Delta24-sterol reductase: NECAME_12948.
- Acyl-carrier protein + Malonyl-CoA <=> Malonyl-[acyl-carrier protein]. Malonyl-CoA + Acyl-carrier protein <=> CoA + Malonyl-[acyl-carrier protein] (R01626, EC 2.3.1.39). Catalysed by [acyl-carrier-protein] S-malonyltransferase: NECAME_05135.
- Acetyl-CoA + Oxaloacetate <=> Citrate. ATP + Citrate + CoA <=> ADP + Orthophosphate + Acetyl-CoA + Oxaloacetate (R00352, EC 2.3.3.8). Catalysed by ATP citrate (pro-S)-lyase: NECAME_17092.
- Acetaldehyde <=> Acetate. Acetaldehyde + NAD+ + H2O <=> Acetate + NADH + H+ (R00710, EC 1.2.1.3). Catalysed by aldehyde dehydrogenase (NAD+): NECAME_03718, NECAME_12145; aldehyde dehydrogenase family 9 member A1: NECAME_04500, NECAME_09317; aldehyde dehydrogenase family 7 member A1: NECAME_04408.
- Acetate <=> Acetyl-CoA. ATP + Acetate + CoA <=> AMP + Diphosphate + Acetyl-CoA (R00235, EC 6.2.1.1). Catalysed by acetyl-CoA synthetase: NECAME_03476.
- Propanoyl-CoA + Acetyl-CoA <=> 2-Methylacetoacetyl-CoA. Propanoyl-CoA + Acetyl-CoA <=> CoA + 2-Methylacetoacetyl-CoA (R00927, EC 2.3.1.16). Catalysed by acetyl-CoA acyltransferase 2: NECAME_09686; acetyl-CoA acyltransferase: NECAME_06001.
- trans-Cinnamate <=> Cinnamoyl-CoA. ATP + trans-Cinnamate + CoA <=> AMP + Diphosphate + Cinnamoyl-CoA (R02255, EC 6.2.1.12). Catalysed by 4-coumarate--CoA ligase: NECAME_05776, NECAME_15939, NECAME_16412.
- Very-long-chain acyl-CoA + Malonyl-CoA <=> Very-long-chain 3-oxoacyl-CoA. Very-long-chain acyl-CoA + Malonyl-CoA <=> Very-long-chain 3-oxoacyl-CoA + CO2 + CoA (R10825, EC 2.3.1.199). Catalysed by elongation of very long chain fatty acids protein 6: NECAME_04021, NECAME_06398, NECAME_07611, NECAME_07915, NECAME_09057, NECAME_09531, NECAME_15365, NECAME_17211, NECAME_17319.
- Malonyl-CoA <=> Dodecanoyl-[acyl-carrier protein]. Malonyl-CoA + Acetyl-CoA <=> Dodecanoyl-[acyl-carrier protein] (R11671). Catalysed by [acyl-carrier-protein] S-malonyltransferase: NECAME_05135.
- L-Aspartate <=> Oxaloacetate. L-Aspartate + 2-Oxoglutarate <=> Oxaloacetate + L-Glutamate (R00355, EC 2.6.1.1). Catalysed by aspartate aminotransferase, cytoplasmic: NECAME_13215; aspartate aminotransferase, mitochondrial: NECAME_00234.
- Pyruvate <=> Phosphoenolpyruvate. ATP + Pyruvate <=> ADP + Phosphoenolpyruvate (R00200, EC 2.7.1.40). Catalysed by pyruvate kinase: NECAME_03379, NECAME_06379, NECAME_06627.
- Pyruvate <=> Acetyl-CoA. Pyruvate + CoA + NAD+ <=> Acetyl-CoA + CO2 + NADH + H+ (R00209, EC 1.2.1.104). Catalysed by pyruvate dehydrogenase E1 component subunit alpha: NECAME_09375; pyruvate dehydrogenase E1 component subunit beta: NECAME_16173; pyruvate dehydrogenase E2 component (dihydrolipoyllysine-residue acetyltransferase): NECAME_08371.
- Pyruvate <=> Acetyl-CoA. 2 Reduced ferredoxin + Acetyl-CoA + CO2 + 2 H+ <=> 2 Oxidized ferredoxin + Pyruvate + CoA (R01196, EC 1.2.7.1). Catalysed by pyruvate-ferredoxin/flavodoxin oxidoreductase: NECAME_17272.
- Oxaloacetate <=> Phosphoenolpyruvate. GTP + Oxaloacetate <=> GDP + Phosphoenolpyruvate + CO2 (R00431, EC 4.1.1.32). Catalysed by phosphoenolpyruvate carboxykinase (GTP): NECAME_11803, NECAME_13189.
- Oxaloacetate <=> Phosphoenolpyruvate. ITP + Oxaloacetate <=> IDP + Phosphoenolpyruvate + CO2 (R00726, EC 4.1.1.32). Catalysed by phosphoenolpyruvate carboxykinase (GTP): NECAME_11803, NECAME_13189.
- Caffeate <=> Caffeoyl-CoA. ATP + Caffeate + CoA <=> AMP + Diphosphate + Caffeoyl-CoA (R01943, EC 6.2.1.12). Catalysed by 4-coumarate--CoA ligase: NECAME_05776, NECAME_15939, NECAME_16412.
- Ferulate <=> Feruloyl-CoA. ATP + Ferulate + CoA <=> AMP + Diphosphate + Feruloyl-CoA (R02194, EC 6.2.1.12). Catalysed by 4-coumarate--CoA ligase: NECAME_05776, NECAME_15939, NECAME_16412.
- Sinapate <=> Sinapoyl-CoA. ATP + Sinapate + CoA <=> AMP + Diphosphate + Sinapoyl-CoA (R02221, EC 6.2.1.12). Catalysed by 4-coumarate--CoA ligase: NECAME_05776, NECAME_15939, NECAME_16412.
- 5-Hydroxyferulic acid <=> 5-Hydroxyferuloyl-CoA. 5-Hydroxyferulic acid + CoA + ATP <=> 5-Hydroxyferuloyl-CoA + AMP + Diphosphate (R06583, EC 6.2.1.12). Catalysed by 4-coumarate--CoA ligase: NECAME_05776, NECAME_15939, NECAME_16412.
- 3,4-Dihydroxy-L-phenylalanine <=> Dopamine. 3,4-Dihydroxy-L-phenylalanine <=> Dopamine + CO2 (R02080, EC 4.1.1.28). Catalysed by aromatic-L-amino-acid/L-tryptophan decarboxylase: NECAME_17429.
- L-Tyrosine <=> 3,4-Dihydroxy-L-phenylalanine. L-Tyrosine + Oxygen <=> 3,4-Dihydroxy-L-phenylalanine + H2O (R00731, EC 1.14.18.1). Catalysed by tyrosinase: NECAME_02535.
- L-Tyrosine <=> 3-(4-Hydroxyphenyl)pyruvate. L-Tyrosine + 2-Oxoglutarate <=> 3-(4-Hydroxyphenyl)pyruvate + L-Glutamate (R00734, EC 2.6.1.1). Catalysed by aspartate aminotransferase, cytoplasmic: NECAME_13215; aspartate aminotransferase, mitochondrial: NECAME_00234.
- L-Tyrosine <=> Tyramine. L-Tyrosine <=> Tyramine + CO2 (R00736, EC 4.1.1.28). Catalysed by aromatic-L-amino-acid/L-tryptophan decarboxylase: NECAME_17429.
- Tyramine <=> Dopamine. Tyramine + Oxygen + NADH + H+ <=> Dopamine + NAD+ + H2O (R02383, EC 1.14.18.1). Catalysed by tyrosinase: NECAME_02535.
- 2-Oxoglutarate <=> Succinyl-CoA. 2-Oxoglutarate + CoA + NAD+ <=> Succinyl-CoA + CO2 + NADH + H+ (R08549, EC 1.2.1.105). Catalysed by 2-oxoglutarate dehydrogenase E1 component: NECAME_10818; 2-oxoglutarate dehydrogenase E2 component (dihydrolipoamide succinyltransferase): NECAME_14975.
- L-Glutamate <=> L-Glutamyl 5-phosphate. ATP + L-Glutamate <=> ADP + L-Glutamyl 5-phosphate (R00239, EC 2.7.2.11). Catalysed by delta-1-pyrroline-5-carboxylate synthetase: NECAME_01073.
- Heme <=> Heme O. Heme + H2O + trans,trans-Farnesyl diphosphate <=> Heme O + Diphosphate (R07411, EC 2.5.1.141). Catalysed by heme o synthase: NECAME_14391.
- Heme O <=> Heme A. Heme O + H2O + 2 Acceptor <=> Heme A + 2 Reduced acceptor (R07412, EC 1.17.99.9). Catalysed by heme a synthase: NECAME_17095.
- 3-Phospho-D-glycerate <=> 3-Phospho-D-glyceroyl phosphate. ATP + 3-Phospho-D-glycerate <=> ADP + 3-Phospho-D-glyceroyl phosphate (R01512, EC 2.7.2.3). Catalysed by phosphoglycerate kinase: NECAME_00691, NECAME_16713.
- 3-Phospho-D-glycerate <=> 3-Phosphonooxypyruvate. 3-Phospho-D-glycerate + NAD+ <=> 3-Phosphonooxypyruvate + NADH + H+ (R01513, EC 1.1.1.95). Catalysed by D-3-phosphoglycerate dehydrogenase / 2-oxoglutarate reductase: NECAME_08691.
- L-Serine <=> Pyruvate. L-Serine <=> Pyruvate + Ammonia (R00220, EC 4.3.1.19). Catalysed by threonine dehydratase: NECAME_11342, NECAME_11646.
- O-Phospho-L-serine <=> 3-Phosphonooxypyruvate. O-Phospho-L-serine + 2-Oxoglutarate <=> 3-Phosphonooxypyruvate + L-Glutamate (R04173, EC 2.6.1.52). Catalysed by phosphoserine aminotransferase: NECAME_01724.
- L-Serine <=> L-Cysteine. L-Serine + Hydrogen sulfide <=> L-Cysteine + H2O (R00891, EC 4.2.1.22). Catalysed by cystathionine beta-synthase: NECAME_05024, NECAME_15360.
- L-Serine <=> L-Cystathionine. L-Serine + L-Homocysteine <=> L-Cystathionine + H2O (R01290, EC 4.2.1.22). Catalysed by cystathionine beta-synthase: NECAME_05024, NECAME_15360.
- L-Cystathionine <=> L-Cysteine. L-Cystathionine + H2O <=> L-Cysteine + Ammonia + 2-Oxobutanoate (R01001, EC 4.4.1.1). Catalysed by cystathionine gamma-lyase: NECAME_15499.
- L-Cystathionine <=> L-Homocysteine. L-Cystathionine + H2O <=> L-Homocysteine + Ammonia + Pyruvate (R01286, EC 4.4.1.13). Catalysed by kynurenine---oxoglutarate transaminase / cysteine-S-conjugate beta-lyase / glutamine---phenylpyruvate transaminase: NECAME_03852.
- L-Homocysteine <=> L-Methionine. 5-Methyltetrahydrofolate + L-Homocysteine <=> Tetrahydrofolate + L-Methionine (R00946, EC 2.1.1.13). Catalysed by 5-methyltetrahydrofolate--homocysteine methyltransferase: NECAME_11427.
- 2-Oxo-5-methylthiopentanoic acid <=> Homomethionine. 2-Oxo-5-methylthiopentanoic acid + L-Amino acid <=> Homomethionine + 2-Oxo acid (R08622, EC 2.6.1.-). Catalysed by branched-chain amino acid aminotransferase: NECAME_07278, NECAME_07921.
- L-Homocysteine <=> L-Methionine. S-Methyl-L-methionine + L-Homocysteine <=> 2 L-Methionine (R11063, EC 2.1.1.10). Catalysed by homocysteine S-methyltransferase: NECAME_00041.
- 2-Phospho-D-glycerate <=> Phosphoenolpyruvate. 2-Phospho-D-glycerate <=> Phosphoenolpyruvate + H2O (R00658, EC 4.2.1.11). Catalysed by enolase 1/2/3: NECAME_09088.
- 2-Phospho-D-glycerate <=> 3-Phospho-D-glycerate (R01518, EC 5.4.2.12). Catalysed by 2,3-bisphosphoglycerate-independent phosphoglycerate mutase: NECAME_02212.
- Ammonia <=> L-Glutamine. L-Glutamine + H2O <=> L-Glutamate + Ammonia (R00256, EC 3.5.1.2, 6.3.5.5). Catalysed by glutaminase: NECAME_02128, NECAME_03895; carbamoyl-phosphate synthase / aspartate carbamoyltransferase / dihydroorotase: NECAME_08218.
- L-Proline <=> (S)-1-Pyrroline-5-carboxylate. L-Proline + NAD+ <=> (S)-1-Pyrroline-5-carboxylate + NADH + H+ (R01248, EC 1.5.1.2). Catalysed by pyrroline-5-carboxylate reductase: NECAME_04859, NECAME_16145.
- L-Proline <=> (S)-1-Pyrroline-5-carboxylate. L-Proline + NADP+ <=> (S)-1-Pyrroline-5-carboxylate + NADPH + H+ (R01251, EC 1.5.1.2). Catalysed by pyrroline-5-carboxylate reductase: NECAME_04859, NECAME_16145.
- ATP + Glycerol <=> ADP + sn-Glycerol 3-phosphate (R00847, EC 2.7.1.30). Catalysed by glycerol kinase: NECAME_10037.
- ATP + 1-Acylglycerol <=> ADP + 1-Acyl-sn-glycerol 3-phosphate (R02757, EC 2.7.1.94). Catalysed by acylglycerol kinase: NECAME_08880.
- Links 1-Acylglycerol and Glycerol. 1-Acylglycerol + H2O <=> Glycerol + Fatty acid (R01351, EC 3.1.1.23). Catalysed by abhydrolase domain-containing protein 16A: NECAME_15616.
- Links D-Glyceraldehyde and D-Glycerate. D-Glyceraldehyde + NAD+ + H2O <=> D-Glycerate + NADH + H+ (R01752, EC 1.2.1.3). Catalysed by aldehyde dehydrogenase (NAD+): NECAME_03718, NECAME_12145; aldehyde dehydrogenase family 9 member A1: NECAME_04500, NECAME_09317; aldehyde dehydrogenase family 7 member A1: NECAME_04408.
- 1,2-Diacyl-sn-glycerol <=> Phosphatidate. Phosphatidate + H2O <=> 1,2-Diacyl-sn-glycerol + Orthophosphate (R02239, EC 3.1.3.4). Catalysed by phospholipid phosphatase: NECAME_00337, NECAME_03939; phosphatidate phosphatase LPIN: NECAME_08142.
- Phosphatidylserine <=> Phosphatidylethanolamine. Phosphatidylserine <=> Phosphatidylethanolamine + CO2 (R02055, EC 4.1.1.65). Catalysed by phosphatidylserine decarboxylase: NECAME_17241.
- Phosphatidylethanolamine <=> Phosphatidate. Phosphatidylethanolamine + H2O <=> Ethanolamine + Phosphatidate (R02051, EC 3.1.4.4). Catalysed by phospholipase D1/2: NECAME_13698, domain; phospholipase D3/4: domain, NECAME_03265, NECAME_04873, NECAME_17115.
- Phosphatidate <=> CDP-diacylglycerol. CTP + Phosphatidate <=> Diphosphate + CDP-diacylglycerol (R01799, EC 2.7.7.41). Catalysed by phosphatidate cytidylyltransferase: NECAME_05036.
- Phosphatidylcholine <=> Phosphatidate. Phosphatidylcholine + H2O <=> Phosphatidate + Choline (R01310, EC 3.1.4.4). Catalysed by phospholipase D1/2: NECAME_13698, domain; phospholipase D3/4: domain, NECAME_03265, NECAME_04873, NECAME_17115.
- Phosphatidate <=> 1-Acyl-sn-glycerol 3-phosphate. Phosphatidate + CoA <=> 1-Acyl-sn-glycerol 3-phosphate + Acyl-CoA (R02241, EC 2.3.1.51). Catalysed by lysophosphatidate acyltransferase: NECAME_01958, NECAME_08023; lysocardiolipin and lysophospholipid acyltransferase: NECAME_03035, NECAME_16295, NECAME_16297; lysophospholipid acyltransferase 1/2: NECAME_00601; lysophosphatidiate acyltransferase: NECAME_10945.
- Phosphatidylcholine <=> 1,2-Diacyl-sn-glycerol. Phosphatidylcholine + H2O <=> 1,2-Diacyl-sn-glycerol + Choline phosphate (R01312, EC 3.1.4.3). Catalysed by phospholipase C: NECAME_18973.
- 1,2-Diacyl-sn-glycerol <=> Phosphatidate. ATP + 1,2-Diacyl-sn-glycerol <=> ADP + Phosphatidate (R02240, EC 2.7.1.107). Catalysed by diacylglycerol kinase (ATP): NECAME_02944, NECAME_04055, NECAME_06680, NECAME_08398, NECAME_09680.
- Links Triacylglycerol and 1,2-Diacyl-sn-glycerol. Triacylglycerol + CoA <=> 1,2-Diacyl-sn-glycerol + Acyl-CoA (R02251, EC 2.3.1.20). Catalysed by diacylglycerol O-acyltransferase 1: NECAME_15885.
- Phosphatidylcholine <=> (9Z,12Z,15Z)-Octadecatrienoic acid. Phosphatidylcholine + H2O <=> 1-Acyl-sn-glycero-3-phosphocholine + (9Z,12Z,15Z)-Octadecatrienoic acid (R07859, EC 3.1.1.4). Catalysed by secretory phospholipase A2: NECAME_10715; phospholipase B1, membrane-associated: NECAME_11387.

Name of this pathway: Biosynthesis of secondary metabolites - Necator americanus (New World hookworm)
KEGG pathway nai01110
Class: Pathway map
